One subsystem of AGORA2 Citrobacter freundii UCI 31, a genome-scale metabolic model of Citrobacter freundii UCI 31, version 2.01: 7 reactions and 10 genes.

1. N-acetylglutamate synthase, EC 2.3.1.1
   Acetyl-CoA + L-glutamate -> N-acetyl-L-glutamate(2-) + CoA + H+  (cytosol)
   Genes: g.212102.CDS.3539

2. Acetylornithine deacetylase, reversible, EC 3.5.1.14, 3.5.1.16
   N(2)-acetyl-L-ornithine + H2O <-> Acetate + Ornithine  (cytosol)
   Genes: (g.212102.CDS.4279 or g.212102.CDS.3418) or (g.212102.CDS.1786 or g.212102.CDS.1240)

3. ornithine carbamoyltransferase, EC 2.1.3.3
   Carbamoyl phosphate + Ornithine <-> L-citrulline + H+ + phosphate  (cytosol)
   Genes: g.212102.CDS.514 or g.212102.CDS.604

4. Ornithine Decarboxylase, EC 4.1.1.17
   H+ + Ornithine -> CO2 + Putrescine  (cytosol)
   Genes: g.212102.CDS.3725 or g.212102.CDS.3304

5. Spermidine Synthase, EC 2.5.1.16
   S-Adenosylmethioninamine + Putrescine -> 5-Methylthioadenosine + H+ + Spermidine  (cytosol)

6. N-acetyl-g-glutamyl-phosphate reductase, EC 1.2.1.38
   2-acetamido-5-oxopentanoate + NADP+ + phosphate <-> N-acetyl-L-gamma-glutamyl phosphate(3-) + H+ + NADPH  (cytosol)
   Genes: g.212102.CDS.4376

7. L-Glutamate 5-Semialdehyde Dehydratase (Spontaneous)
   L-Glutamate 5-semialdehyde -> 1-Pyrroline-5-carboxylate + H2O + H+  (cytosol)

Subsystem: Urea cycle